A KEGG organism pathway
Organism: Rhodococcus sp. WMMA185 (Prokaryotes > Bacteria > Actinomycetota > Rhodococcus)
Genes are placed on KEGG's reference pathway by orthology. The organism may not use every step.

Genes:
  BFN03_06800: protein-export membrane protein SecD [K03072]
  BFN03_06805: protein-export membrane protein SecF [K03074]
  BFN03_07445: preprotein translocase subunit SecG [K03075]
  BFN03_03540: preprotein translocase subunit SecY [K03076]
  BFN03_06795: preprotein translocase subunit YajC [K03210]
  BFN03_17990: membrane protein insertase YidC [K03217]
  BFN03_04555: preprotein translocase subunit SecA [K03070; EC 7.4.2.8]
  BFN03_05560: signal recognition particle-docking protein FtsY [K03110]
  BFN03_05580: signal recognition particle protein [K03106; EC 3.6.5.4]
  BFN03_08325: preprotein translocase subunit TatA [K03116]
  BFN03_02790: twin arginine-targeting protein translocase TatB [K03117]
  BFN03_08320: twin arginine-targeting protein translocase TatC [K03118]

Name of this pathway: Bacterial secretion system - Rhodococcus sp. WMMA185
KEGG pathway rhw03070
Class: Environmental Information Processing > Membrane transport
